AGORA2 Bacteroides vulgatus ERR1022458, a genome-scale metabolic model of Bacteroides vulgatus ERR1022458: subsystems with one or two reactions

Aminobenzoate degradation
- 4-nitrophenyl phosphate(2-) + H2O => H+ + phosphate + 4-Hydroxynitrobenzene, p-Nitrophenol in the cytosol. 4-Nitrophenyl phosphate phosphohydrolase (EC 3.1.3.1, 3.1.3.2, 3.1.3.41), encoded by ERR1022458.contigs.RAST.CDS.1240 or ERR1022458.contigs.RAST.CDS.3542.
- Benzamide + H2O => benzoate + Ammonium in the cytosol. Acylamide aminohydrolase (EC 3.5.1.4), encoded by ERR1022458.contigs.RAST.CDS.1478 or ERR1022458.contigs.RAST.CDS.1070.

Fatty acid oxidation
- acyl carrier protein + Acetyl-CoA <=> Acetyl-ACP + CoA in the cytosol. Acetyl Coenzyme A Acp Transacylase (EC 2.3.1.38), encoded by (ERR1022458.contigs.RAST.CDS.3185 or ERR1022458.contigs.RAST.CDS.2840 or ERR1022458.contigs.RAST.CDS.3183) and ERR1022458.contigs.RAST.CDS.1953.
- acyl carrier protein + Malonyl-CoA <=> CoA + Malonyl-[acyl-carrier protein] in the cytosol. Malonyl Coenzyme A-Acp Transacylase (EC 2.3.1.85), encoded by ERR1022458.contigs.RAST.CDS.2297.

Phosphonate and phosphinate metabolism
- (2-Aminoethyl)phosphonate + Pyruvate => L-alanine + Phosphonoacetaldehyde in the cytosol. 2 aminoethylphosphonate pyruvate transaminase (EC 2.6.1.37), encoded by ERR1022458.contigs.RAST.CDS.2480.

Glutathione metabolism
- L-cysteinylglycine + H2O => L-cysteine + Glycine in the cytosol. Alanyl Aminopeptidase (Cys-Gly) (EC 3.4.11.1, 3.4.11.2, 3.4.11.23, 3.4.13.-, 3.4.13.18), encoded by (ERR1022458.contigs.RAST.CDS.2742 or ERR1022458.contigs.RAST.CDS.2116) or ERR1022458.contigs.RAST.CDS.851 or (ERR1022458.contigs.RAST.CDS.1383 or ERR1022458.contigs.RAST.CDS.982) or ERR1022458.contigs.RAST.CDS.695 or ERR1022458.contigs.RAST.CDS.695.
- 2 Reduced glutathione + NADP+ <=> Oxidized glutathione + H+ + NADPH in the cytosol. glutathione disulfide reductase (EC 1.8.1.7), no gene assigned.

Beta-alanine metabolism
- L-aspartate + H+ => beta-alanine + CO2 in the cytosol. Aspartate 1-Decarboxylase (EC 4.1.1.11, 4.1.1.15), encoded by ERR1022458.contigs.RAST.CDS.1653.

Butanoate metabolism
- ATP + Butyrate <=> ADP + Butanoyl phosphate in the cytosol. Butyrate kinase, reversible (EC 2.7.2.7), encoded by ERR1022458.contigs.RAST.CDS.3643.

Transport, extracellular
- Benzamide [extracellular space] <=> Benzamide [periplasm]. Benzamide diffusion extracellular to periplasm, no gene assigned.

Benzoate degradation
- 2-Carboxy-2,5-dihydro-5-oxofuran-2-acetate + H+ => 5-Oxo-4,5-dihydrofuran-2-acetate + CO2 in the cytosol. 4-carboxymuconolactone decarboxylase (EC 4.1.1.44), encoded by ERR1022458.contigs.RAST.CDS.1542.

Others
- NG,NG-Dimethyl-L-arginine + H2O <=> L-citrulline + Dimethylamine in the cytosol. NG,NG-Dimethyl-L-arginine dimethylamidohydrolase (EC 3.5.3.18), encoded by ERR1022458.contigs.RAST.CDS.1507.
- NADP+ + Protein dithiol <=> H+ + NADPH + Protein disulfide in the cytosol. NADPH protein-disulfide oxidoreductase, encoded by ERR1022458.contigs.RAST.CDS.1566.

Nucleotide sugar metabolism
- dTTP + D-Glucose 1-phosphate + H+ => dTDP-glucose(2-) + Diphosphate in the cytosol. Glucose-1-Phosphate Thymidylyltransferase (EC 2.7.7.24), encoded by ERR1022458.contigs.RAST.CDS.3713 or ERR1022458.contigs.RAST.CDS.2338.
- dTDP-glucose(2-) => dTDP-4-dehydro-6-deoxy-alpha-D-glucose(2-) + H2O in the cytosol. DTDPglucose 4, 6-Dehydratase (EC 4.2.1.46), encoded by ERR1022458.contigs.RAST.CDS.3710 or ERR1022458.contigs.RAST.CDS.3797.

tRNA Charging
- L-Glutamyl-tRNA(Glu) + H+ + NADPH => L-Glutamate 1-semialdehyde + NADP+ + tRNA (Glu) in the cytosol. glutamyl-tRNA reductase (EC 1.2.1.70), no gene assigned.
- ATP + L-glutamate + tRNA (Glu) => AMP + L-Glutamyl-tRNA(Glu) + Diphosphate in the cytosol. Glutamyl-tRNA synthetase (EC 6.1.1.17), encoded by ERR1022458.contigs.RAST.CDS.1259.

Tetrahydrobiopterin metabolism
- GTP + H2O => 7,8-dihydroneopterin 3-triphosphate(4-) + Formate + H+ in the cytosol. GTP Cyclohydrolase I (EC 3.5.4.16), encoded by ERR1022458.contigs.RAST.CDS.4223.

Miscellaneous
- CO2 + H2O <=> H+ + Bicarbonate in the cytosol. Carboxylic Acid Dissociation (EC 4.2.1.1), encoded by ERR1022458.contigs.RAST.CDS.3846.

Aminophosphonate metabolism
- H2O + Phosphonoacetaldehyde => Acetaldehyde + phosphate in the cytosol. phosphonoacetaldehyde hydrolase (EC 3.11.1.1), encoded by ERR1022458.contigs.RAST.CDS.2479.

Oxidative phosphorylation
- H2O + Diphosphate => H+ + 2 phosphate in the cytosol. Inorganic Diphosphatase (EC 3.6.1.1), no gene assigned.
- H2O + triphosphate(5-) => H+ + phosphate + Diphosphate in the cytosol. Inorganic Triphosphatase (EC 3.6.1.25), no gene assigned.

Bile acid synthesis
- Cholate + H2O + NADP+ => deoxycholic acid + H+ + NADPH + O2 in the cytosol. RE2112, no gene assigned.

Sulfur metabolism
- ATP + GTP + H2O + sulfate => 5-adenylyl sulfate(2-) + GDP + phosphate + Diphosphate in the cytosol. Sulfate adenyltransferase (EC 2.7.7.4), encoded by ERR1022458.contigs.RAST.CDS.1996 and ERR1022458.contigs.RAST.CDS.1997.
- H+ + NADPH + Oxidized thioredoxin <=> NADP+ + Reduced thioredoxin in the cytosol. Thioredoxin reductase (EC 1.8.1.9), encoded by ERR1022458.contigs.RAST.CDS.2214.

ROS detoxification
- 2 H+ + 2 superoxide => Hydrogen peroxide + O2 in the cytosol. Superoxide Dismutase (EC 1.15.1.1), encoded by ERR1022458.contigs.RAST.CDS.408.
- Hydrogen peroxide + Reduced thioredoxin => 2 H2O + Oxidized thioredoxin in the cytosol. hydrogen peroxide reductase (thioredoxin) (EC 1.11.1.7), encoded by ERR1022458.contigs.RAST.CDS.2001 or ERR1022458.contigs.RAST.CDS.1387 or ERR1022458.contigs.RAST.CDS.3654 or ERR1022458.contigs.RAST.CDS.1074 or ERR1022458.contigs.RAST.CDS.766.